NCI_H226_Zielinski_2017_core (PhysiCelldFBA/dfba_sbml_models): Lysine metabolism
Organism: Homo sapiens
6 reactions and 7 genes.
The model file names no subsystems; reactions are grouped by the subsystem or pathway that their identifiers have in BiGG, VMH, KEGG or MetaCyc, so a group may be only a fragment of its pathway.

1. L-2-aminoadipate shuttle (cytosol/mitochondria)
   L-2-Aminoadipate [cytosol] + 2-Oxoglutarate [mitochondrion] <=> 2-Oxoglutarate [cytosol] + L-2-Aminoadipate [mitochondrion]
   Genes: SLC25A21

2. 2-aminoadipate transaminase, irreversible
   L-2-Aminoadipate + 2-Oxoglutarate => 2-Oxoadipate + L-Glutamate  (cytosol)
   Genes: AADAT or AADAT

3. 2-Oxoadipate:lipoamde 2-oxidoreductase(decarboxylating and acceptor-succinylating) (mitochondria), EC 1.2.1.52, 1.2.4.2, 1.8.1.4
   2-Oxoadipate + CoA + NAD+ => CO2 + Glutaryl-CoA + NADH  (mitochondrion)
   Genes: (DLD and PDHX and DLST and OGDH) or (DLD and PDHX and DLST and OGDH)

4. saccharopine dehydrogenase (NADP, L-lysine forming), mitochondrial, EC 1.5.1.8
   2-Oxoglutarate + H+ + L-Lysine + NADH => H2O + NAD+ + L-Saccharopine  (mitochondrion)
   Genes: AASS

5. saccharopine dehydrogenase (NAD, L-glutamate forming), mitochondrial, EC 1.5.1.10, 1.5.1.9
   H2O + NAD+ + L-Saccharopine => L-2-Aminoadipate 6-semialdehyde + L-Glutamate + H+ + NADH  (mitochondrion)
   Genes: AASS

6. L-aminoadipate-semialdehyde dehydrogenase (NADH), mitochondrial, EC 1.2.1.31
   L-2-Aminoadipate 6-semialdehyde + H2O + NAD+ => L-2-Aminoadipate + 2 H+ + NADH  (mitochondrion)

Genes: SLC25A21, DLD, PDHX, DLST, OGDH, AADAT, AASS